A KEGG organism pathway
Organism: Halodesulfurarchaeum formicicum HSR6 (Prokaryotes > Archaea > Methanobacteriota > Halodesulfurarchaeum)
The steps and any description are KEGG's general ones. This genome's genes are matched to them by orthology.

[Reaction sequence 1]
1) Glycerone phosphate <=> D-Glyceraldehyde 3-phosphate. D-Glyceraldehyde 3-phosphate <=> Glycerone phosphate (R01015, EC 5.3.1.1). Catalysed by triosephosphate isomerase (TIM): tpiA (HSR6_0929).
2) D-Glyceraldehyde 3-phosphate <=> 3-Phospho-D-glyceroyl phosphate. D-Glyceraldehyde 3-phosphate + Orthophosphate + NAD+ <=> 3-Phospho-D-glyceroyl phosphate + NADH + H+ (R01061, EC 1.2.1.59). Catalysed by glyceraldehyde-3-phosphate dehydrogenase (NAD(P)+) (phosphorylating): gapB (HSR6_0233). Alternatively: D-Glyceraldehyde 3-phosphate + Orthophosphate + NADP+ <=> 3-Phospho-D-glyceroyl phosphate + NADPH + H+ (R01063, EC 1.2.1.59). Catalysed by glyceraldehyde-3-phosphate dehydrogenase (NAD(P)+) (phosphorylating): gapB.
3) 3-Phospho-D-glyceroyl phosphate <=> 3-Phospho-D-glycerate. ATP + 3-Phospho-D-glycerate <=> ADP + 3-Phospho-D-glyceroyl phosphate (R01512, EC 2.7.2.3). Catalysed by phosphoglycerate kinase: pgk (HSR6_0741).
4) 3-Phospho-D-glycerate <=> 2-Phospho-D-glycerate. 2-Phospho-D-glycerate <=> 3-Phospho-D-glycerate (R01518, EC 5.4.2.12). Catalysed by 2,3-bisphosphoglycerate-independent phosphoglycerate mutase: gpmI (HSR6_1899).
5) 2-Phospho-D-glycerate <=> Phosphoenolpyruvate. 2-Phospho-D-glycerate <=> Phosphoenolpyruvate + H2O (R00658, EC 4.2.1.11). Catalysed by enolase 1/2/3: eno (HSR6_0793).
6) Phosphoenolpyruvate => Pyruvate. ATP + Pyruvate <=> ADP + Phosphoenolpyruvate (R00200, EC 2.7.1.40). Catalysed by pyruvate kinase: pykF (HSR6_1501).

[Reaction sequence 2]
1) Glycine + Lipoylprotein <=> [Protein]-S8-aminomethyldihydrolipoyllysine + CO2 (R03425, EC 1.4.4.2). Catalysed by glycine cleavage system P protein (glycine dehydrogenase) subunit 1: gcvP1 (HSR6_0489); glycine cleavage system P protein (glycine dehydrogenase) subunit 2: gcvP2 (HSR6_0490).
2) [Protein]-S8-aminomethyldihydrolipoyllysine + Tetrahydrofolate <=> Dihydrolipoylprotein + 5,10-Methylenetetrahydrofolate + Ammonia (R04125, EC 2.1.2.10). Catalysed by glycine cleavage system T protein (aminomethyltransferase): gcvT (HSR6_0487).
3) Dihydrolipoylprotein => Lipoylprotein. Dihydrolipoylprotein + NAD+ <=> Lipoylprotein + NADH + H+ (R03815, EC 1.8.1.4). Catalysed by dihydrolipoyl dehydrogenase: lpdA (HSR6_0180).
4) From the substrate of step 2: Glycine + Tetrahydrofolate => Ammonia + 5,10-Methylenetetrahydrofolate. Glycine + Tetrahydrofolate + NAD+ <=> 5,10-Methylenetetrahydrofolate + Ammonia + CO2 + NADH + H+ (R01221, EC 1.4.1.27). Catalysed by glycine cleavage system P protein (glycine dehydrogenase) subunit 1: gcvP1; glycine cleavage system P protein (glycine dehydrogenase) subunit 2: gcvP2; dihydrolipoyl dehydrogenase: lpdA; glycine cleavage system T protein (aminomethyltransferase): gcvT; glycine cleavage system H protein: HSR6_0488.

[Reaction sequence 3]
1) Oxaloacetate + Acetyl-CoA <=> Citrate. Citrate + CoA <=> Acetyl-CoA + H2O + Oxaloacetate (R00351, EC 2.3.3.5). Catalysed by 2-methylcitrate synthase: gltA (HSR6_1949).
2) Citrate => Isocitrate. Citrate <=> cis-Aconitate + H2O (R01325, EC 4.2.1.3). Catalysed by aconitate hydratase A / 2-methylisocitrate dehydratase: acnA (HSR6_1740). Then: Isocitrate <=> cis-Aconitate + H2O (R01900, EC 4.2.1.3). Catalysed by aconitate hydratase A / 2-methylisocitrate dehydratase: acnA. Alternatively: Citrate <=> Isocitrate (R01324, EC 4.2.1.3). Catalysed by aconitate hydratase A / 2-methylisocitrate dehydratase: acnA.
3) Isocitrate => 2-Oxoglutarate. Isocitrate + NADP+ <=> Oxalosuccinate + NADPH + H+ (R01899, EC 1.1.1.42). Catalysed by isocitrate dehydrogenase: icd (HSR6_1924). Then: Oxalosuccinate <=> 2-Oxoglutarate + CO2 (R00268, EC 1.1.1.42). Catalysed by isocitrate dehydrogenase: icd. Alternatively: Isocitrate + NADP+ <=> 2-Oxoglutarate + CO2 + NADPH + H+ (R00267, EC 1.1.1.42). Catalysed by isocitrate dehydrogenase: icd.

[Reaction sequence 4]
1) L-Serine => O-Acetyl-L-serine. L-Serine + Acetyl-CoA <=> O-Acetyl-L-serine + CoA (R00586, EC 2.3.1.30). Catalysed by serine O-acetyltransferase: cysE (HSR6_0224).
2) O-Acetyl-L-serine + Hydrogen sulfide => L-Cysteine. O-Acetyl-L-serine + Hydrogen sulfide <=> L-Cysteine + Acetate (R00897, EC 2.5.1.47). Catalysed by cysteine synthase: cysK (HSR6_1331), cysK2 (HSR6_1693).

[Reaction sequence 5 (genes listed for only part of it)]
1) alpha-D-Glucose => alpha-D-Glucose 6-phosphate. Reaction R01786 or R02189 or R09085. No gene is listed for this step.
2) alpha-D-Glucose 6-phosphate <=> D-Fructose 6-phosphate (R13199, EC 5.3.1.9). Catalysed by glucose-6-phosphate isomerase: pgi (HSR6_0139).
3) D-Fructose 6-phosphate => D-Fructose 1,6-bisphosphate. Reaction R00756 or R05805. No gene is listed for this step.
4) D-Fructose 1,6-bisphosphate <=> Glycerone phosphate + D-Glyceraldehyde 3-phosphate (R01068, EC 4.1.2.13). Catalysed by fructose-bisphosphate aldolase, class I: fba (HSR6_1198); fructose-bisphosphate aldolase / 2-amino-3,7-dideoxy-D-threo-hept-6-ulosonate synthase: fba2 (HSR6_1511).
5) Glycerone phosphate <=> D-Glyceraldehyde 3-phosphate. Reaction R01015 (tpiA), as in step 1 of reaction sequence 1.
6) D-Glyceraldehyde 3-phosphate <=> 3-Phospho-D-glyceroyl phosphate. Reaction R01061 (gapB), as in step 2 of reaction sequence 1. Alternatively: Reaction R01063 (gapB), as in step 2 of reaction sequence 1.
7) 3-Phospho-D-glyceroyl phosphate <=> 3-Phospho-D-glycerate. Reaction R01512 (pgk), as in step 3 of reaction sequence 1.
8) 3-Phospho-D-glycerate <=> 2-Phospho-D-glycerate. Reaction R01518 (gpmI), as in step 4 of reaction sequence 1.
9) 2-Phospho-D-glycerate <=> Phosphoenolpyruvate. Reaction R00658 (eno), as in step 5 of reaction sequence 1.
10) Phosphoenolpyruvate => Pyruvate. Reaction R00200 (pykF), as in step 6 of reaction sequence 1.

[Reaction sequence 6 (genes listed for only part of it)]
1) CO2 + D-Ribulose 1,5-bisphosphate => 3-Phospho-D-glycerate. D-Ribulose 1,5-bisphosphate + CO2 + H2O <=> 2 3-Phospho-D-glycerate (R00024, EC 4.1.1.39). Catalysed by ribulose-bisphosphate carboxylase large chain: rbcL (HSR6_1196).
2) 3-Phospho-D-glycerate <=> 3-Phospho-D-glyceroyl phosphate. Reaction R01512 (pgk), as in step 3 of reaction sequence 1.
3) 3-Phospho-D-glyceroyl phosphate <=> D-Glyceraldehyde 3-phosphate. Reaction R01061 (gapB), as in step 2 of reaction sequence 1. Alternatively: Reaction R01063 (gapB), as in step 2 of reaction sequence 1.
4) D-Glyceraldehyde 3-phosphate <=> Glycerone phosphate. Reaction R01015 (tpiA), as in step 1 of reaction sequence 1.
5) D-Glyceraldehyde 3-phosphate + Glycerone phosphate <=> D-Fructose 1,6-bisphosphate. Reaction R01068 (fba, fba2), as in step 4 of reaction sequence 5.
6) D-Fructose 1,6-bisphosphate => D-Fructose 6-phosphate. D-Fructose 1,6-bisphosphate + H2O <=> D-Fructose 6-phosphate + Orthophosphate (R00762, EC 3.1.3.11). Catalysed by fructose-1,6-bisphosphatase I: fbp (HSR6_1197).
7) D-Fructose 6-phosphate + D-Glyceraldehyde 3-phosphate <=> D-Erythrose 4-phosphate + D-Xylulose 5-phosphate. Reaction R01067. No gene is listed for this step.
8) D-Erythrose 4-phosphate + Glycerone phosphate => Sedoheptulose 1,7-bisphosphate. Sedoheptulose 1,7-bisphosphate <=> Glycerone phosphate + D-Erythrose 4-phosphate (R01829, EC 4.1.2.13). Catalysed by fructose-bisphosphate aldolase, class I: fba.
9) From the product of step 7: D-Erythrose 4-phosphate + D-Fructose 6-phosphate <=> Sedoheptulose 7-phosphate + D-Glyceraldehyde 3-phosphate. Reaction R08575. No gene is listed for this step.
10) From the product of step 8: Sedoheptulose 1,7-bisphosphate => Sedoheptulose 7-phosphate. Reaction R01845. No gene is listed for this step.
11) Sedoheptulose 7-phosphate + D-Glyceraldehyde 3-phosphate <=> D-Ribose 5-phosphate + D-Xylulose 5-phosphate. Reaction R01641. No gene is listed for this step.
12) D-Ribose 5-phosphate <=> D-Ribulose 5-phosphate (R01056, EC 5.3.1.6). Catalysed by ribose 5-phosphate isomerase A: rpiA (HSR6_2079).
13) From the product of step 11: D-Xylulose 5-phosphate <=> D-Ribulose 5-phosphate. Reaction R01529. No gene is listed for this step.
14) D-Ribulose 5-phosphate => D-Ribulose 1,5-bisphosphate. Reaction R01523. No gene is listed for this step.

[Reaction sequence 7 (genes listed for only part of it)]
1) Acetyl-CoA + Oxaloacetate <=> Citrate. Reaction R00351 (gltA), as in step 1 of reaction sequence 3.
2) Citrate => Isocitrate. Reaction R01325 (acnA), as in step 2 of reaction sequence 3. Then: Reaction R01900 (acnA), as in step 2 of reaction sequence 3. Alternatively: Reaction R01324 (acnA), as in step 2 of reaction sequence 3.
3) Isocitrate => 2-Oxoglutarate. Reaction R01899 (icd), as in step 3 of reaction sequence 3. Then: Reaction R00268 (icd), as in step 3 of reaction sequence 3. Alternatively: Reaction R00267 (icd), as in step 3 of reaction sequence 3.
4) 2-Oxoglutarate + Enzyme N6-(lipoyl)lysine => [Dihydrolipoyllysine-residue succinyltransferase] S-succinyldihydrolipoyllysine. Reaction R00621 then R03316 or R01700. No gene is listed for this step.
5) [Dihydrolipoyllysine-residue succinyltransferase] S-succinyldihydrolipoyllysine => Succinyl-CoA + Enzyme N6-(dihydrolipoyl)lysine. Reaction R02570. No gene is listed for this step.
6) Enzyme N6-(dihydrolipoyl)lysine => Enzyme N6-(lipoyl)lysine. Enzyme N6-(dihydrolipoyl)lysine + NAD+ <=> Enzyme N6-(lipoyl)lysine + NADH + H+ (R07618, EC 1.8.1.4). Catalysed by dihydrolipoyl dehydrogenase: lpdA.
7) Succinyl-CoA <=> Succinate. ATP + Succinate + CoA <=> ADP + Orthophosphate + Succinyl-CoA (R00405, EC 6.2.1.5). Catalysed by succinyl-CoA synthetase alpha subunit: sucD (HSR6_0512); succinyl-CoA synthetase beta subunit: sucC (HSR6_0513).
8) Succinate <=> Fumarate. Quinone + Succinate <=> Hydroquinone + Fumarate (R02164, EC 1.3.5.1). Catalysed by succinate dehydrogenase flavoprotein subunit: sdhA (HSR6_0600); succinate dehydrogenase iron-sulfur subunit: sdhB (HSR6_0601); succinate dehydrogenase cytochrome b subunit: sdhC (HSR6_0603); succinate dehydrogenase membrane anchor subunit: sdhD (HSR6_0602).
9) Fumarate <=> (S)-Malate. (S)-Malate <=> Fumarate + H2O (R01082, EC 4.2.1.2). Catalysed by fumarate hydratase, class II: fumC (HSR6_1116).
10) (S)-Malate => Oxaloacetate. Reaction R00342 or R00361. No gene is listed for this step.

[Reaction sequence 8 (genes listed for only part of it)]
1) beta-D-Glucose 6-phosphate => D-Glucono-1,5-lactone 6-phosphate. beta-D-Glucose 6-phosphate + NAD+ <=> D-Glucono-1,5-lactone 6-phosphate + NADH + H+ (R10907, EC 1.1.1.388). Catalysed by NAD+ dependent glucose-6-phosphate dehydrogenase: HSR6_1839.
2) D-Glucono-1,5-lactone 6-phosphate => 6-Phospho-D-gluconate. Reaction R02035. No gene is listed for this step.
3) 6-Phospho-D-gluconate => D-Ribulose 5-phosphate. 6-Phospho-D-gluconate + NADP+ <=> D-Ribulose 5-phosphate + CO2 + NADPH + H+ (R01528, EC 1.1.1.44). Catalysed by 6-phosphogluconate dehydrogenase: gnd (HSR6_1699). Alternatively: 6-Phospho-D-gluconate + NAD+ <=> D-Ribulose 5-phosphate + CO2 + NADH + H+ (R10221, EC 1.1.1.343). Catalysed by 6-phosphogluconate dehydrogenase: gnd.

[Reaction sequence 9 (genes listed for only part of it)]
1) Phosphoenolpyruvate => Oxaloacetate. Orthophosphate + Oxaloacetate <=> H2O + Phosphoenolpyruvate + CO2 (R00345, EC 4.1.1.31). Catalysed by phosphoenolpyruvate carboxylase: ppc (HSR6_1334).
2) Oxaloacetate <=> (S)-Malate. Reaction R00343. No gene is listed for this step.
3) (S)-Malate <=> Pyruvate + CO2. (S)-Malate + NADP+ <=> Pyruvate + CO2 + NADPH + H+ (R00216, EC 1.1.1.40). Catalysed by malate dehydrogenase (oxaloacetate-decarboxylating)(NADP+): maeB (HSR6_0477).
4) Pyruvate => Phosphoenolpyruvate. Reaction R00206. No gene is listed for this step.

[Further reactions]
* Acetoacetyl-CoA <=> Acetyl-CoA. 2 Acetyl-CoA <=> CoA + Acetoacetyl-CoA (R00238, EC 2.3.1.9). Catalysed by acetyl-CoA C-acetyltransferase: atoB (HSR6_1200).
* Acetyl-CoA <=> Pyruvate. 2 Reduced ferredoxin + Acetyl-CoA + CO2 + 2 H+ <=> 2 Oxidized ferredoxin + Pyruvate + CoA (R01196, EC 1.2.7.1). Catalysed by pyruvate ferredoxin oxidoreductase alpha subunit: korA (HSR6_0808); pyruvate ferredoxin oxidoreductase beta subunit: korB (HSR6_0809).
* Pyruvate => Phosphoenolpyruvate. ATP + Pyruvate + H2O <=> AMP + Phosphoenolpyruvate + Orthophosphate (R00199, EC 2.7.9.2). Catalysed by pyruvate, water dikinase: ppsA (HSR6_1495).
* D-Ribulose 1,5-bisphosphate => 2-Phosphoglycolate + 3-Phospho-D-glycerate. D-Ribulose 1,5-bisphosphate + Oxygen <=> 3-Phospho-D-glycerate + 2-Phosphoglycolate (R03140, EC 4.1.1.39). Catalysed by ribulose-bisphosphate carboxylase large chain: rbcL.
* Glycine => L-Serine. 5,10-Methylenetetrahydrofolate + Glycine + H2O <=> Tetrahydrofolate + L-Serine (R00945, EC 2.1.2.1). Catalysed by glycine hydroxymethyltransferase: glyA (HSR6_0697).
* D-Glycerate => 2-Phospho-D-glycerate. D-Glycerate + ATP <=> 2-Phospho-D-glycerate + ADP (R08572, EC 2.7.1.165). Catalysed by glycerate 2-kinase: gckA (HSR6_1475).
* 5-Formyl-5,6,7,8-tetrahydromethanopterin <=> 5,10-Methenyltetrahydromethanopterin. 5,10-Methenyltetrahydromethanopterin + H2O <=> 5-Formyl-5,6,7,8-tetrahydromethanopterin + H+ (R03464, EC 3.5.4.27). Catalysed by methenyltetrahydromethanopterin cyclohydrolase: mch (HSR6_0309).
* 5-Methyl-5,6,7,8-tetrahydromethanopterin + Coenzyme M => 2-(Methylthio)ethanesulfonate. 5-Methyl-5,6,7,8-tetrahydromethanopterin + Coenzyme M + 2 Sodium cation(side 1) <=> 5,6,7,8-Tetrahydromethanopterin + 2-(Methylthio)ethanesulfonate + 2 Sodium cation(side 2) (R04347, EC 7.2.1.4). Catalysed by tetrahydromethanopterin S-methyltransferase subunit H: mtrH (HSR6_1811).
* Coenzyme M 7-mercaptoheptanoylthreonine-phosphate heterodisulfide => Coenzyme B + Coenzyme M. Coenzyme B + Coenzyme M + 2 Reduced ferredoxin + 2 CO2 + 2 H+ <=> Coenzyme M 7-mercaptoheptanoylthreonine-phosphate heterodisulfide + 2 Oxidized ferredoxin + 2 Formate (R11944, EC 1.8.98.6). Catalysed by formate dehydrogenase (coenzyme F420) alpha subunit: fdoG2 (HSR6_1802), fdoG3 (HSR6_1806).
* Acetate => Acetyl-CoA. ATP + Acetate + CoA <=> AMP + Diphosphate + Acetyl-CoA (R00235, EC 6.2.1.1). Catalysed by acetyl-CoA synthetase: acs (HSR6_1676).
* Formate + Tetrahydrofolate => 10-Formyltetrahydrofolate. Tetrahydrofolate + Formate + ATP <=> ADP + Orthophosphate + 10-Formyltetrahydrofolate (R00943, EC 6.3.4.3). Catalysed by formate--tetrahydrofolate ligase: fhs (HSR6_1805).
* 10-Formyltetrahydrofolate => 5,10-Methenyltetrahydrofolate. 5,10-Methenyltetrahydrofolate + H2O <=> 10-Formyltetrahydrofolate + H+ (R01655, EC 3.5.4.9). Catalysed by methylenetetrahydrofolate dehydrogenase (NADP+) / methenyltetrahydrofolate cyclohydrolase: folD (HSR6_1813).
* 5,10-Methenyltetrahydrofolate => 5,10-Methylenetetrahydrofolate. 5,10-Methylenetetrahydrofolate + NADP+ <=> 5,10-Methenyltetrahydrofolate + NADPH (R01220, EC 1.5.1.5). Catalysed by methylenetetrahydrofolate dehydrogenase (NADP+) / methenyltetrahydrofolate cyclohydrolase: folD.
* 5,10-Methylenetetrahydrofolate => 5-Methyltetrahydrofolate. 5-Methyltetrahydrofolate + NAD+ <=> 5,10-Methylenetetrahydrofolate + NADH + H+ (R07168, EC 1.5.1.54). Catalysed by methylenetetrahydrofolate reductase (NADH): metF (HSR6_1290), metF2 (HSR6_1812).
* Trimethylamine => 2-(Methylthio)ethanesulfonate. Trimethylamine + Coenzyme M <=> 2-(Methylthio)ethanesulfonate + Dimethylamine (R09124, EC 2.1.1.250). Catalysed by trimethylamine---corrinoid protein Co-methyltransferase: HSR6_1744, mttB (HSR6_1804).
* D-Ribose 5-phosphate <=> 5-Phospho-alpha-D-ribose 1-diphosphate. ATP + D-Ribose 5-phosphate <=> AMP + 5-Phospho-alpha-D-ribose 1-diphosphate (R01049, EC 2.7.6.1). Catalysed by ribose-phosphate pyrophosphokinase: prsA (HSR6_0095).
* 2-Oxoglutarate <=> L-Glutamate. L-Glutamate + NADP+ + H2O <=> 2-Oxoglutarate + Ammonia + NADPH + H+ (R00248, EC 1.4.1.3). Catalysed by glutamate dehydrogenase (NAD(P)+): gdhA (HSR6_1224).
* (Z)-But-2-ene-1,2,3-tricarboxylate <=> (2S,3R)-3-Hydroxybutane-1,2,3-tricarboxylate. (2S,3R)-3-Hydroxybutane-1,2,3-tricarboxylate <=> (Z)-But-2-ene-1,2,3-tricarboxylate + H2O (R04425, EC 4.2.1.99). Catalysed by aconitate hydratase A / 2-methylisocitrate dehydratase: acnA.
* D-Glyceraldehyde => D-Glycerate. D-Glyceraldehyde + H2O + Oxidized ferredoxin <=> D-Glycerate + H+ + Reduced ferredoxin (R08571, EC 1.2.7.5). Catalysed by aldehyde:ferredoxin oxidoreductase: aor (HSR6_1817), aor2 (HSR6_2037).
* Pyruvate => Acetyl-CoA. Pyruvate + CoA + NAD+ <=> Acetyl-CoA + CO2 + NADH + H+ (R00209, EC 1.2.1.104). Catalysed by dihydrolipoyl dehydrogenase: lpdA.
* 2-Oxoglutarate => Succinyl-CoA. 2-Oxoglutarate + CoA + NAD+ <=> Succinyl-CoA + CO2 + NADH + H+ (R08549, EC 1.2.1.105). Catalysed by dihydrolipoyl dehydrogenase: lpdA.
* alpha-D-Glucose 6-phosphate <=> beta-D-Fructose 6-phosphate (R02740, EC 5.3.1.9). Catalysed by glucose-6-phosphate isomerase: pgi.
* L-Serine => Ammonia + Pyruvate. L-Serine <=> Pyruvate + Ammonia (R00220, EC 4.3.1.19). Catalysed by threonine dehydratase: ilvA (HSR6_1950).
* Formate => CO2. Formate + NAD+ <=> H+ + CO2 + NADH (R00519, EC 1.17.1.9). Catalysed by formate dehydrogenase major subunit: fdoG (HSR6_1645); formate dehydrogenase iron-sulfur subunit: fdoH (HSR6_1644); formate dehydrogenase subunit gamma: HSR6_0777.
* Formate => CO2. Formate + Coenzyme F420 <=> CO2 + Reduced coenzyme F420 (R10797, EC 1.17.98.3). Catalysed by formate dehydrogenase (coenzyme F420) alpha subunit: fdoG2, fdoG3.
* Links Coenzyme M + 5-Methyl-H4SPT and 2-(Methylthio)ethanesulfonate + Tetrahydrosarcinapterin. 5-Methyl-H4SPT + Coenzyme M + 2 Sodium cation(side 1) <=> Tetrahydrosarcinapterin + 2-(Methylthio)ethanesulfonate + 2 Sodium cation(side 2) (R12291, EC 7.2.1.4). Catalysed by tetrahydromethanopterin S-methyltransferase subunit H: mtrH.
* Formamide => Formate + Ammonia. Formamide + H2O <=> Formate + Ammonia (R00524, EC 3.5.1.49). Catalysed by formamidase: HSR6_0661.

Name of this pathway: Carbon metabolism - Halodesulfurarchaeum formicicum HSR6
KEGG pathway hhsr01200
Class: Pathway map

Carbon metabolism is the most basic aspect of life. This map presents an overall view of central carbon metabolism, where the number of carbons is shown for each compound denoted by a circle, excluding a cofactor (CoA, CoM, THF, or THMPT) that is replaced by an asterisk. The map contains carbon utilization pathways of glycolysis (map00010), pentose phosphate pathway (map00030), and citrate cycle (map00020), and six known carbon fixation pathways (map00710 and map00720) as well as some pathways of methane metabolism (map00680). The six carbon fixation pathways are: (1) reductive pentose phosphate cycle (Calvin cycle) in plants and cyanobacteria that perform oxygenic photosynthesis, (2) reductive citrate cycle in photosynthetic green sulfur bacteria and some chemolithoautotrophs, (3) 3-hydroxypropionate bi-cycle in photosynthetic green nonsulfur bacteria, two variants of 4-hydroxybutyrate pathways in Crenarchaeota called (4) hydroxypropionate-hydroxybutyrate cycle and (5) dicarboxylate-hydroxybutyrate cycle, and (6) reductive acetyl-CoA pathway in methanogenic bacteria.

[Modules complete in this genome]
* Cysteine biosynthesis, serine => cysteine (M00021)
* Citrate cycle, first carbon oxidation, oxaloacetate => 2-oxoglutarate (M00010)
* Glycolysis, core module involving three-carbon compounds (M00002)
* PRPP biosynthesis, ribose-5P => PRPP (M00005)
* Glycine cleavage system (M00621)
